Fructose and mannose metabolism in an organism or community that the file does not name
Subsystem of 1496.2549.PATRIC.KEGGprot.bhi (csbl/cdifficile_diet_interactions), a genome-scale metabolic model of an organism or community that the file does not name. It holds 19 reactions and 72 genes.
The model file names no subsystems; reactions are grouped by the subsystem or pathway that their identifiers have in BiGG, VMH, KEGG or MetaCyc, so a group may be only a fragment of its pathway.
The model names genes by KEGG entries, such as pdc:CDIF630_00883. These are probably homologs, not this organism's own genes.

1. Protein-N(pai)-phosphohistidine:sugar N(pai)-phosphotransferase (rxn06983_c), EC 2.7.1.69
   Sorbitol + Protein N-pros-phosphohistidine <=> D-mannitol-1-phosphate + Protein histidine  (cytosol)
   Genes: pdc:CDIF630_00883 or cdf:CD630_24140 or cdf:CD630_07640 or cdf:CD630_24170 or cdf:CD630_24180 or cdc:CD196_0714 or pdc:CDIF630_00884

2. D-sorbitol-6-phosphate:NAD 2-oxidoreductase (rxn15656_c), EC 1.1.1.140
   NAD + D-mannitol-1-phosphate <=> NADH + H+ + D-fructose-6-phosphate  (cytosol)
   Genes: cdc:CD196_0715

3. D-Mannitol-1-Phosphate:Nad+ 5-Oxidoreductase (rxn15354_c), EC 1.1.1.140
   NAD + D-mannitol-1-phosphate <=> NADH + H+ + 6-O-phosphonato-beta-D-fructofuranose  (cytosol)
   Genes: cdc:CD196_2174

4. Diphosphate:Beta-D-Fructose-6-Phosphate 1-Phosphotransferase (rxn15298_c), EC 2.7.1.90
   PPi + 6-O-phosphonato-beta-D-fructofuranose <=> Phosphate + H+ + 1,6-di-O-phosphonato-beta-D-fructofuranose  (cytosol)
   Genes: cdf:CD630_31100

5. D-mannose-6-phosphate aldose-ketose-isomerase (rxn32684_c), EC 5.3.1.8
   D-mannose-6-phosphate <=> 6-O-phosphonato-beta-D-fructofuranose  (cytosol)
   Genes: pyn:PNA2_1456 or cdf:CD630_24910

6. ATP:D-fructose 6-phosphotransferase (rxn32658_c), EC 2.7.1.1, 2.7.1.4
   ATP + D-Fructose <=> ADP + H+ + 6-O-phosphonato-beta-D-fructofuranose  (cytosol)
   Genes: cdc:CD196_1726

7. Protein-N(pai)-phosphohistidine:sugar N(pai)-phosphotransferase (rxn06348_c), EC 2.7.1.69
   D-Fructose + Protein N-pros-phosphohistidine <=> D-fructose-1-phosphate + Protein histidine  (cytosol)
   Genes: cdf:CD630_25670 or cdc:CD196_2124 or roc:HF520_02025 or cdc:CD196_2804 or pdc:CDIF630_03298 or cbk:CLL_A2126 or cdc:CD196_2867 or tep:TepRe1_2251 or lae:LBAT_0788 or cdc:CD196_2334 or puf:UFO1_3332 or hli:HLI_15845 or cdf:CD630_30140 or cdc:CD196_2405 or gwc:GWCH70_3394 or cdc:CD196_2931 or cdc:CD196_2929 or bpu:BPUM_0217 or cdc:CD196_0220

8. Fructose-1-Phosphate Kinase (rxn30019_c), EC 2.7.1.56
   ATP + D-fructose-1-phosphate <=> ADP + H+ + D-fructose-1,6-bisphosphate  (cytosol)
   Genes: cdc:CD196_2125

9. D-Fructose 1-phosphate D-glyceraldehyde-3-phosphate-lyase (rxn38459_c), EC 4.1.2.13
   D-fructose-1-phosphate <=> Glycerone-phosphate + D-Glyceraldehyde  (cytosol)
   Genes: cdc:CD196_2932 or cdc:CD196_0388

10. L-Fuculose-1-Phosphate Lactaldehyde-Lyase (rxn31851_c), EC 4.1.2.17
   L-Fuculose1-phosphate <=> L-Lactaldehyde + Glycerone-phosphate  (cytosol)
   Genes: cdc:CD196_2132

11. Protein-N(pai)-phosphohistidine:sugar N(pai)-phosphotransferase (rxn15351_c), EC 2.7.1.69
   beta-D-Mannose + Protein N-pros-phosphohistidine <=> D-mannose-6-phosphate + Protein histidine  (cytosol)
   Genes: cdf:CD630_30670 or cdf:CD630_32780 or abae:CL176_08740 or cdc:CD196_0955 or pdc:CDIF630_03351 or lzh:D1B17_12095 or cdc:CD196_3092 or cdc:CD196_0448 or cdc:CD196_0451 or lcs:LCBD_0389 or lca:LSEI_2776 or cdf:CD630_02840 or bcl:ABC4073 or cdf:CD630_04930 or tep:TepRe1_1697 or tto:Thethe_01739 or cdf:CD630_30700 or cdf:CD630_30690 or bcoa:BF29_3047

12. D-Mannose 6-phosphate 1,6-phosphomutase (rxn32754_c), EC 5.4.2.8
   D-Mannose1-phosphate <=> D-mannose-6-phosphate  (cytosol)
   Genes: lmf:LMOf2365_1901

13. Protein-N(pai)-phosphohistidine:sugar N(pai)-phosphotransferase (rxn06578_c), EC 2.7.1.69
   L-Sorbose + Protein N-pros-phosphohistidine <=> L-Sorbose 1P + Protein histidine  (cytosol)
   Genes: cdy:F3K33_23370

14. Protein-N(pai)-phosphohistidine:sugar N(pai)-phosphotransferase (rxn06224_c), EC 2.7.1.69
   D-Mannitol + Protein N-pros-phosphohistidine <=> 1-O-phosphonato-D-mannitol + Protein histidine  (cytosol)
   Genes: dat:HRM2_08670 or cdf:CD630_23320 or esx:ESOMN_v1c03080 or cdc:CD196_2177

15. D-Allose-6-Phosphate Aldose-Ketose-Isomerase (rxn08113_c), EC 5.3.1.-
   D-Allose 6-phosphate <=> Allulose 6-phosphate  (cytosol)
   Genes: cdf:CD630_34800 or hor:Hore_17930 or cdf:CD630_23200

16. D-Glucitol:NAD+ 2-oxidoreductase (rxn00634_c), EC 1.1.1.124, 1.1.1.138, 1.1.1.14
   NAD + Sorbitol <=> NADH + H+ + D-Fructose  (cytosol)
   Genes: cdc:CD196_2166 or cdc:CD196_2134 or cdc:CD196_0447 or cdc:CD196_2167

17. alpha-D-Glucose aldose-ketose-isomerase (rxn32387_c), EC 5.3.1.5
   ALPHA-D-GLUCOSE <=> D-Fructose  (cytosol)
   Genes: cdc:CD196_2851

18. Mannose-1-Phosphate Guanylyltransferase (rxn33633_c), EC 2.7.7.13
   GTP + D-Mannose1-phosphate => GDP-mannose + PPi  (cytosol)
   Genes: ful:C4N20_04100 or pyn:PNA2_1456 or cdc:CD196_2620

19. L-fucose:NAD+ 1-oxidoreductase (rxn14044_c), EC 1.1.1.122
   L-Fucose + NAD <=> L-Fucono-1,5-lactone + NADH + H+  (cytosol)
   Genes: rxy:Rxyl_3006